One subsystem of Path2Models BMID000000141223, a genome-scale metabolic model of Xenorhabdus nematophila (strain ATCC 19061 / DSM 3370 / LMG 1036 / NCIB 9965 / AN6): 19 reactions and 28 genes.
The model assigns no subsystems; reactions are grouped by the KEGG pathway of their KEGG reaction, so a group may be only a fragment of its pathway. Arrows are two-way because the pipeline did not curate directions.

1. 4-imidazolone-5-propanoate amidohydrolase, EC 3.5.2.7
   H(+) + H2O + 4-Imidazolone-5-propanoate <=> H(+) + N-formimidoyl-L-glutamate(1-)  (intracellular)
   Genes: hutI or MetaCyc_GHY4_3175_MONOMER
   KEGG R02288

2. N-Formimino-L-glutamate formiminohydrolase, EC 3.5.3.8
   H2O + N-formimidoyl-L-glutamate(1-) <=> formamide + L-glutamate  (intracellular)
   Genes: hutG or MetaCyc_GHY4_3174_MONOMER
   KEGG R02285

3. 5-Amino-2-oxopentanoate:2-oxoglutarate aminotransferase, EC 2.6.1.9
   3-(imidazol-4-yl)-2-oxopropyl phosphate(2-) + L-glutamate <=> L-histidinol phosphate(1-) + 2-oxoglutarate  (intracellular)
   Genes: XNC1_RS05575 or hisC or MetaCyc_GHY4_1312_MONOMER or MetaCyc_GHY4_1522_MONOMER
   KEGG R03243

4. R00270
   H(+) + H2O + 4-oxoglutaramate <=> H(+) + NH4(+) + 2-oxoglutarate  (intracellular)
   KEGG R00270

5. L-histidine ammonia-lyase (urocanate-forming), EC 4.3.1.3
   NH4(+) + trans-urocanate <=> L-histidine zwitterion  (intracellular)
   Genes: hutH or MetaCyc_GHY4_3171_MONOMER
   KEGG R01168

6. L-histidinal:NAD+ oxidoreductase, EC 1.1.1.23
   H2O + L-histidinal + NAD(+) <=> 2 H(+) + NADH(2-) + L-histidine zwitterion  (intracellular)
   Genes: hisD or MetaCyc_GHY4_1523_MONOMER
   KEGG R01163

7. L-Histidinol:NAD+ oxidoreductase, EC 1.1.1.23
   H(+) + NADH(2-) + L-histidinal <=> L-histidinol(1+) + NAD(+)  (intracellular)
   Genes: hisD or MetaCyc_GHY4_1523_MONOMER
   KEGG R03012

8. L-Histidinol-phosphate phosphohydrolase, EC 3.1.3.15
   L-histidinol(1+) + phosphate <=> L-histidinol phosphate(1-) + H2O  (intracellular)
   Genes: hisB or XNC1_RS18415 or MetaCyc_GHY4_1521_MONOMER
   KEGG R03013

9. N-Formimino-L-glutamate iminohydrolase, EC 3.5.3.13
   H2O + N-formimidoyl-L-glutamate(1-) <=> N-formyl-L-glutamate(2-) + NH4(+)  (intracellular)
   KEGG R02286

10. N-Formyl-L-glutamate amidohydrolase, EC 3.5.1.68
   formate + L-glutamate <=> N-formyl-L-glutamate(2-) + H2O  (intracellular)
   KEGG R00525

11. R04558, EC 2.4.2.-, 4.1.3.-
   H(+) + D-erythro-1-(imidazol-4-yl)glycerol 3-phosphate(2-) + 5-amino-1-(5-phospho-D-ribosyl)imidazole-4-carboxamide(2-) + L-glutamate <=> 5-[(5-phospho-1-deoxy-D-ribulos-1-ylimino)methylamino]-1-(5-phospho-D-ribosyl)imidazole-4-carboxamide + L-glutamine zwitterion  (intracellular)
   Genes: hisF or hisH or MetaCyc_GHY4_1518_MONOMER
   KEGG R04558

12. N-(5'-Phospho-D-ribosylformimino)-5-amino-1- (5''-phospho-D-ribosyl)-4-imidazolecarboxamide ketol-isomerase, EC 5.3.1.16
   1-(5-phospho-D-ribosyl)-5-[(5-phospho-D-ribosylamino)methylideneamino]imidazole-4-carboxamide(4-) <=> 5-[(5-phospho-1-deoxy-D-ribulos-1-ylimino)methylamino]-1-(5-phospho-D-ribosyl)imidazole-4-carboxamide  (intracellular)
   Genes: hisA or XNC1_RS09300 or MetaCyc_GHY4_1519_MONOMER or MetaCyc_GHY4_2201_MONOMER
   KEGG R04640

13. 5-Formiminotetrahydrofolate:L-glutamate N-formiminotransferase, EC 2.1.2.5, 4.3.1.4
   L-glutamate + 5-formimidoyltetrahydrofolate(2-) <=> N-formimidoyl-L-glutamate(1-) + (6S)-5,6,7,8-tetrahydrofolate  (intracellular)
   Genes: hutG
   KEGG R02287

14. 4,5-Dihydro-4-oxo-5-imidazolepropanoate hydro-lyase, EC 4.2.1.49
   H(+) + 4-Imidazolone-5-propanoate <=> H(+) + H2O + trans-urocanate  (intracellular)
   Genes: hutU or MetaCyc_GHY4_3172_MONOMER
   KEGG R02914

15. 1-(5-phospho-D-ribosyl)-ATP:diphosphate phospho-alpha-D-ribosyl-transferase, EC 2.4.2.17
   ATP + 5-phosphoribosyl diphosphate <=> diphosphate(3-) + 1-(5-phospho-D-ribosyl)-ATP  (intracellular)
   Genes: hisG or MetaCyc_GHY4_1524_MONOMER
   KEGG R01071

16. Phosphoribosyl-ATP pyrophosphohydrolase, EC 3.6.1.31
   H(+) + diphosphate(3-) + 1-(5-phosphoribosyl)-5'-AMP <=> 1-(5-phospho-D-ribosyl)-ATP + H2O  (intracellular)
   Genes: hisIE or MetaCyc_GHY4_1517_MONOMER
   KEGG R04035

17. D-erythro-1-(Imidazol-4-yl)glycerol 3-phosphate hydro-lyase, EC 4.2.1.19
   3-(imidazol-4-yl)-2-oxopropyl phosphate(2-) + H2O <=> D-erythro-1-(imidazol-4-yl)glycerol 3-phosphate(2-)  (intracellular)
   Genes: hisB or MetaCyc_GHY4_1521_MONOMER
   KEGG R03457

18. 1-(5-phospho-D-ribosyl)-AMP 1,6-hydrolase, EC 3.5.4.19
   1-(5-phospho-D-ribosyl)-5-[(5-phospho-D-ribosylamino)methylideneamino]imidazole-4-carboxamide(4-) <=> 1-(5-phosphoribosyl)-5'-AMP + H2O  (intracellular)
   Genes: hisIE or MetaCyc_GHY4_1517_MONOMER
   KEGG R04037

19. R04282
   H(+) + H2O + 4-Imidazolone-5-propanoate <=> H(+) + formyl-isoglutamine  (intracellular)
   KEGG R04282

Genes: hutG, MetaCyc_GHY4_3174_MONOMER, hutI, MetaCyc_GHY4_3175_MONOMER, hutU, MetaCyc_GHY4_3172_MONOMER, hutH, MetaCyc_GHY4_3171_MONOMER, hisG, MetaCyc_GHY4_1524_MONOMER, hisD, MetaCyc_GHY4_1523_MONOMER, hisB, XNC1_RS18415, MetaCyc_GHY4_1521_MONOMER, XNC1_RS05575, hisC, MetaCyc_GHY4_1312_MONOMER, MetaCyc_GHY4_1522_MONOMER, hisA, XNC1_RS09300, MetaCyc_GHY4_1519_MONOMER, MetaCyc_GHY4_2201_MONOMER, hisIE, MetaCyc_GHY4_1517_MONOMER, hisF, hisH, MetaCyc_GHY4_1518_MONOMER

Subsystem: Histidine metabolism